One subsystem of AGORA2 Enterococcus faecalis E1Sol, a genome-scale metabolic model of Enterococcus faecalis E1Sol, version 2.01: 3 reactions and 2 genes.

1. 4-oxalocrotonate tautomerase, EC 5.3.2.6
   2-Hydroxymuconate <-> 4-Oxalocrotonate  (cytosol)
   Genes: EFJG_RS12940
   MetaNetX MNXR59574

2. 4-Oxalocrotonate decarboxylase
   Water + proton + 4-Oxalocrotonate <-> 4-Hydroxy-2-oxopentanoate + Carbon dioxide  (cytosol)
   Genes: WP_002373664.1

3. 4-hydroxy-3-polyprenylbenzoate carboxy-lyase
   2-Polyprenylphenol + Carbon dioxide <-> 4-Hydroxy-3-polyprenylbenzoate + proton  (cytosol)
   Genes: WP_002373664.1

Subsystem: Benzoate degradation